A KEGG organism pathway
Organism: Mycobacterium sp. MOTT36Y (Prokaryotes > Bacteria > Actinomycetota > Mycobacterium) (part 2 of 9)
Genes are placed on KEGG's reference pathway by orthology. The organism may not use every step.

Reaction sequence 4:
* Alternative to steps 4-5: 2-Oxoglutarate <=> Succinyl-CoA. 2 Reduced ferredoxin + Succinyl-CoA + CO2 + 2 H+ <=> 2 Oxidized ferredoxin + 2-Oxoglutarate + CoA (R01197, EC 1.2.7.11, 1.2.7.3). Catalysed by 2-oxoglutarate/2-oxoacid ferredoxin oxidoreductase subunit alpha: W7S_07555; 2-oxoglutarate/2-oxoacid ferredoxin oxidoreductase subunit beta: W7S_07560.
7. Succinyl-CoA <=> Succinate. ATP + Succinate + CoA <=> ADP + Orthophosphate + Succinyl-CoA (R00405, EC 6.2.1.5). Catalysed by succinyl-CoA synthetase alpha subunit: W7S_04670; succinyl-CoA synthetase beta subunit: sucC (W7S_04665).
8. Succinate <=> Fumarate. Quinone + Succinate <=> Hydroquinone + Fumarate (R02164, EC 1.3.5.1). Catalysed by succinate dehydrogenase flavoprotein subunit: sdhA (W7S_20785), sdhA (W7S_24145); succinate dehydrogenase iron-sulfur subunit: W7S_09215, sdhB (W7S_20790), W7S_24150; succinate dehydrogenase cytochrome b subunit: W7S_20775; succinate dehydrogenase membrane anchor subunit: W7S_20780.
9. Fumarate <=> (S)-Malate. (S)-Malate <=> Fumarate + H2O (R01082, EC 4.2.1.2). Catalysed by fumarate hydratase, class II: fumC (W7S_05510).
10. (S)-Malate <=> Oxaloacetate. (S)-Malate + NAD+ <=> Oxaloacetate + NADH + H+ (R00342, EC 1.1.1.37). Catalysed by malate dehydrogenase: W7S_06285. Alternatively: (S)-Malate + Quinone <=> Oxaloacetate + Hydroquinone (R00361, EC 1.1.5.4). Catalysed by malate dehydrogenase (quinone): W7S_17680.

Reaction sequence 5:
1. 5-Phospho-alpha-D-ribose 1-diphosphate + L-Glutamine <=> 5-Phosphoribosylamine. 5-Phosphoribosylamine + Diphosphate + L-Glutamate <=> L-Glutamine + 5-Phospho-alpha-D-ribose 1-diphosphate + H2O (R01072, EC 2.4.2.14). Catalysed by amidophosphoribosyltransferase: W7S_03210.
2. 5-Phosphoribosylamine <=> 5'-Phosphoribosylglycinamide. ATP + 5-Phosphoribosylamine + Glycine <=> ADP + Orthophosphate + 5'-Phosphoribosylglycinamide (R04144, EC 6.3.4.13). Catalysed by phosphoribosylamine---glycine ligase: W7S_02995.
3. 5'-Phosphoribosylglycinamide <=> 5'-Phosphoribosyl-N-formylglycinamide. 10-Formyltetrahydrofolate + 5'-Phosphoribosylglycinamide <=> Tetrahydrofolate + 5'-Phosphoribosyl-N-formylglycinamide (R04325, EC 2.1.2.2). Catalysed by phosphoribosylglycinamide formyltransferase 1: purN (W7S_04695). Alternatively: Formate + ATP + 5'-Phosphoribosylglycinamide <=> ADP + Orthophosphate + 5'-Phosphoribosyl-N-formylglycinamide (R06974, EC 6.3.1.21). Catalysed by phosphoribosylglycinamide formyltransferase 2: purT (W7S_23515).
4. 5'-Phosphoribosyl-N-formylglycinamide <=> 2-(Formamido)-N1-(5'-phosphoribosyl)acetamidine. ATP + 5'-Phosphoribosyl-N-formylglycinamide + L-Glutamine + H2O <=> ADP + Orthophosphate + 2-(Formamido)-N1-(5'-phosphoribosyl)acetamidine + L-Glutamate (R04463, EC 6.3.5.3). Catalysed by phosphoribosylformylglycinamidine synthase subunit PurS: W7S_03080; phosphoribosylformylglycinamidine synthase subunit PurQ / glutaminase: W7S_03085; phosphoribosylformylglycinamidine synthase subunit PurL: W7S_03190.
5. 2-(Formamido)-N1-(5'-phosphoribosyl)acetamidine <=> Aminoimidazole ribotide. ATP + 2-(Formamido)-N1-(5'-phosphoribosyl)acetamidine <=> ADP + Orthophosphate + Aminoimidazole ribotide (R04208, EC 6.3.3.1). Catalysed by phosphoribosylformylglycinamidine cyclo-ligase: W7S_03215.
6. Aminoimidazole ribotide <=> 5-Carboxyamino-1-(5-phospho-D-ribosyl)imidazole. ATP + Aminoimidazole ribotide + HCO3- <=> ADP + Orthophosphate + 5-Carboxyamino-1-(5-phospho-D-ribosyl)imidazole (R07404, EC 6.3.4.18). Catalysed by 5-(carboxyamino)imidazole ribonucleotide synthase: W7S_20515.
7. 5-Carboxyamino-1-(5-phospho-D-ribosyl)imidazole <=> 1-(5-Phospho-D-ribosyl)-5-amino-4-imidazolecarboxylate (R07405, EC 5.4.99.18). Catalysed by 5-(carboxyamino)imidazole ribonucleotide mutase: W7S_20510.
8. 1-(5-Phospho-D-ribosyl)-5-amino-4-imidazolecarboxylate <=> 1-(5'-Phosphoribosyl)-5-amino-4-(N-succinocarboxamide)-imidazole. ATP + 1-(5-Phospho-D-ribosyl)-5-amino-4-imidazolecarboxylate + L-Aspartate <=> ADP + Orthophosphate + 1-(5'-Phosphoribosyl)-5-amino-4-(N-succinocarboxamide)-imidazole (R04591, EC 6.3.2.6). Catalysed by phosphoribosylaminoimidazole-succinocarboxamide synthase: W7S_03040.
9. 1-(5'-Phosphoribosyl)-5-amino-4-(N-succinocarboxamide)-imidazole <=> 1-(5'-Phosphoribosyl)-5-amino-4-imidazolecarboxamide. 1-(5'-Phosphoribosyl)-5-amino-4-(N-succinocarboxamide)-imidazole <=> Fumarate + 1-(5'-Phosphoribosyl)-5-amino-4-imidazolecarboxamide (R04559, EC 4.3.2.2). Catalysed by adenylosuccinate lyase: W7S_03020.
10. 1-(5'-Phosphoribosyl)-5-amino-4-imidazolecarboxamide <=> 1-(5'-Phosphoribosyl)-5-formamido-4-imidazolecarboxamide. 10-Formyltetrahydrofolate + 1-(5'-Phosphoribosyl)-5-amino-4-imidazolecarboxamide <=> Tetrahydrofolate + 1-(5'-Phosphoribosyl)-5-formamido-4-imidazolecarboxamide (R04560, EC 2.1.2.3). Catalysed by phosphoribosylaminoimidazolecarboxamide formyltransferase / IMP cyclohydrolase: purH (W7S_04700).
11. 1-(5'-Phosphoribosyl)-5-formamido-4-imidazolecarboxamide <=> IMP. IMP + H2O <=> 1-(5'-Phosphoribosyl)-5-formamido-4-imidazolecarboxamide (R01127, EC 3.5.4.10). Catalysed by phosphoribosylaminoimidazolecarboxamide formyltransferase / IMP cyclohydrolase: purH.

Reaction sequence 6:
1. beta-D-Glucose 6-phosphate <=> D-Glucono-1,5-lactone 6-phosphate. beta-D-Glucose 6-phosphate + NADP+ <=> D-Glucono-1,5-lactone 6-phosphate + NADPH + H+ (R02736, EC 1.1.1.363, 1.1.1.49). Catalysed by glucose-6-phosphate 1-dehydrogenase: W7S_05635, W7S_12345, W7S_15960. Alternatively: beta-D-Glucose 6-phosphate + NAD+ <=> D-Glucono-1,5-lactone 6-phosphate + NADH + H+ (R10907, EC 1.1.1.363). Catalysed by glucose-6-phosphate 1-dehydrogenase: W7S_05635, W7S_12345, W7S_15960.
2. D-Glucono-1,5-lactone 6-phosphate <=> 6-Phospho-D-gluconate. D-Glucono-1,5-lactone 6-phosphate + H2O <=> 6-Phospho-D-gluconate (R02035, EC 3.1.1.31). Catalysed by 6-phosphogluconolactonase: W7S_15970.
3. 6-Phospho-D-gluconate <=> D-Ribulose 5-phosphate. 6-Phospho-D-gluconate + NADP+ <=> D-Ribulose 5-phosphate + CO2 + NADPH + H+ (R01528, EC 1.1.1.44). Catalysed by 6-phosphogluconate dehydrogenase: W7S_05640, W7S_13115. Alternatively: 6-Phospho-D-gluconate + NAD+ <=> D-Ribulose 5-phosphate + CO2 + NADH + H+ (R10221, EC 1.1.1.343). Catalysed by 6-phosphogluconate dehydrogenase: W7S_05640, W7S_13115.
4. D-Ribulose 5-phosphate <=> D-Xylulose 5-phosphate (R01529, EC 5.1.3.1). Catalysed by ribulose-phosphate 3-epimerase: W7S_16120.
5. From the product of step 3: D-Ribulose 5-phosphate <=> D-Ribose 5-phosphate. D-Ribose 5-phosphate <=> D-Ribulose 5-phosphate (R01056, EC 5.3.1.6). Catalysed by ribose 5-phosphate isomerase B: W7S_07510.
6. D-Ribose 5-phosphate + D-Xylulose 5-phosphate <=> Sedoheptulose 7-phosphate + D-Glyceraldehyde 3-phosphate. Sedoheptulose 7-phosphate + D-Glyceraldehyde 3-phosphate <=> D-Ribose 5-phosphate + D-Xylulose 5-phosphate (R01641, EC 2.2.1.1). Catalysed by transketolase: W7S_15950.
7. Sedoheptulose 7-phosphate + D-Glyceraldehyde 3-phosphate <=> D-Erythrose 4-phosphate + D-Fructose 6-phosphate (R08575, EC 2.2.1.2). Catalysed by transaldolase: W7S_15810, W7S_15955.
8. D-Erythrose 4-phosphate + D-Xylulose 5-phosphate <=> D-Fructose 6-phosphate + D-Glyceraldehyde 3-phosphate. D-Fructose 6-phosphate + D-Glyceraldehyde 3-phosphate <=> D-Erythrose 4-phosphate + D-Xylulose 5-phosphate (R01067, EC 2.2.1.1). Catalysed by transketolase: W7S_15950.
9. D-Fructose 6-phosphate <=> alpha-D-Glucose 6-phosphate. alpha-D-Glucose 6-phosphate <=> D-Fructose 6-phosphate (R13199, EC 5.3.1.9). Catalysed by glucose-6-phosphate isomerase: pgi (W7S_04640).
10. alpha-D-Glucose 6-phosphate <=> beta-D-Glucose 6-phosphate (R02739, EC 5.3.1.9). Catalysed by glucose-6-phosphate isomerase: pgi.

Reaction sequence 7:
1. Pyruvate <=> (S)-2-Acetolactate. (S)-2-Acetolactate + CO2 <=> 2 Pyruvate (R00226, EC 2.2.1.6). Catalysed by acetolactate synthase I/II/III large subunit: W7S_02730, W7S_18135, W7S_18365, W7S_21555, W7S_24285, W7S_25195; acetolactate synthase I/III small subunit: ilvH (W7S_18360).
2. (S)-2-Acetolactate <=> 3-Hydroxy-3-methyl-2-oxobutanoic acid (R05071, EC 1.1.1.86). Catalysed by ketol-acid reductoisomerase: W7S_18355.
3. 3-Hydroxy-3-methyl-2-oxobutanoic acid => (R)-2,3-Dihydroxy-3-methylbutanoate. (R)-2,3-Dihydroxy-3-methylbutanoate + NADP+ <=> 3-Hydroxy-3-methyl-2-oxobutanoic acid + NADPH + H+ (R04440, EC 1.1.1.86). Catalysed by ketol-acid reductoisomerase: W7S_18355.
* Alternative to steps 2-3: (S)-2-Acetolactate => (R)-2,3-Dihydroxy-3-methylbutanoate. (R)-2,3-Dihydroxy-3-methylbutanoate + NADP+ <=> (S)-2-Acetolactate + NADPH + H+ (R04439, EC 1.1.1.86). Catalysed by ketol-acid reductoisomerase: W7S_18355.
4. (R)-2,3-Dihydroxy-3-methylbutanoate <=> 3-Methyl-2-oxobutanoic acid. (R)-2,3-Dihydroxy-3-methylbutanoate <=> 3-Methyl-2-oxobutanoic acid + H2O (R04441, EC 4.2.1.9). Catalysed by dihydroxy-acid dehydratase: W7S_24565.
5. 3-Methyl-2-oxobutanoic acid <=> L-Valine. L-Valine + 2-Oxoglutarate <=> 3-Methyl-2-oxobutanoic acid + L-Glutamate (R01214, EC 2.6.1.42). Catalysed by branched-chain amino acid aminotransferase: W7S_10600.
6. New starting compound: 2-Oxobutanoate <=> (S)-2-Aceto-2-hydroxybutanoate. Pyruvate + 2-Oxobutanoate <=> (S)-2-Aceto-2-hydroxybutanoate + CO2 (R08648, EC 2.2.1.6). Catalysed by acetolactate synthase I/II/III large subunit: W7S_02730, W7S_18135, W7S_18365, W7S_21555, W7S_24285, W7S_25195; acetolactate synthase I/III small subunit: ilvH.
7. (S)-2-Aceto-2-hydroxybutanoate <=> (R)-3-Hydroxy-3-methyl-2-oxopentanoate (R05069, EC 1.1.1.86). Catalysed by ketol-acid reductoisomerase: W7S_18355.
8. (R)-3-Hydroxy-3-methyl-2-oxopentanoate => (R)-2,3-Dihydroxy-3-methylpentanoate. (R)-2,3-Dihydroxy-3-methylpentanoate + NADP+ <=> (R)-3-Hydroxy-3-methyl-2-oxopentanoate + NADPH + H+ (R05068, EC 1.1.1.86). Catalysed by ketol-acid reductoisomerase: W7S_18355.
9. (R)-2,3-Dihydroxy-3-methylpentanoate <=> (S)-3-Methyl-2-oxopentanoic acid. (R)-2,3-Dihydroxy-3-methylpentanoate <=> (S)-3-Methyl-2-oxopentanoic acid + H2O (R05070, EC 4.2.1.9). Catalysed by dihydroxy-acid dehydratase: W7S_24565.
10. (S)-3-Methyl-2-oxopentanoic acid <=> L-Isoleucine. L-Isoleucine + 2-Oxoglutarate <=> (S)-3-Methyl-2-oxopentanoic acid + L-Glutamate (R02199, EC 2.6.1.42). Catalysed by branched-chain amino acid aminotransferase: W7S_10600.

Reaction sequence 8:
1. alpha-D-Glucose <=> alpha-D-Glucose 6-phosphate. ATP + alpha-D-Glucose <=> ADP + alpha-D-Glucose 6-phosphate (R01786, EC 2.7.1.2). Catalysed by glucokinase: W7S_22185. Alternatively: Polyphosphate + alpha-D-Glucose <=> Polyphosphate + alpha-D-Glucose 6-phosphate (R02189, EC 2.7.1.63). Catalysed by polyphosphate glucokinase: W7S_17130.
2. alpha-D-Glucose 6-phosphate <=> D-Fructose 6-phosphate. Reaction R13199 (pgi), as in step 9 of reaction sequence 6.
3. D-Fructose 6-phosphate <=> D-Fructose 1,6-bisphosphate. ATP + D-Fructose 6-phosphate <=> ADP + D-Fructose 1,6-bisphosphate (R00756, EC 2.7.1.11). Catalysed by ATP-dependent phosphofructokinase / diphosphate-dependent phosphofructokinase: W7S_18395.
4. D-Fructose 1,6-bisphosphate <=> Glycerone phosphate + D-Glyceraldehyde 3-phosphate (R01068, EC 4.1.2.13). Catalysed by fructose-bisphosphate aldolase, class I: W7S_25620; fructose-bisphosphate aldolase, class II: W7S_23560.
5. Glycerone phosphate <=> D-Glyceraldehyde 3-phosphate. D-Glyceraldehyde 3-phosphate <=> Glycerone phosphate (R01015, EC 5.3.1.1). Catalysed by triosephosphate isomerase (TIM): tpiA (W7S_16000).
6. D-Glyceraldehyde 3-phosphate <=> 3-Phospho-D-glyceroyl phosphate. D-Glyceraldehyde 3-phosphate + Orthophosphate + NAD+ <=> 3-Phospho-D-glyceroyl phosphate + NADH + H+ (R01061, EC 1.2.1.12). Catalysed by glyceraldehyde 3-phosphate dehydrogenase (phosphorylating): W7S_16010.
7. 3-Phospho-D-glyceroyl phosphate <=> 3-Phospho-D-glycerate. ATP + 3-Phospho-D-glycerate <=> ADP + 3-Phospho-D-glyceroyl phosphate (R01512, EC 2.7.2.3). Catalysed by phosphoglycerate kinase: pgk (W7S_16005).
8. 3-Phospho-D-glycerate <=> 2-Phospho-D-glycerate. 2-Phospho-D-glycerate <=> 3-Phospho-D-glycerate (R01518, EC 5.4.2.11). Catalysed by 2,3-bisphosphoglycerate-dependent phosphoglycerate mutase: gpmA (W7S_22895).
9. 2-Phospho-D-glycerate <=> Phosphoenolpyruvate. 2-Phospho-D-glycerate <=> Phosphoenolpyruvate + H2O (R00658, EC 4.2.1.11). Catalysed by enolase 1/2/3: eno (W7S_05225).
10. Phosphoenolpyruvate <=> Pyruvate. ATP + Pyruvate <=> ADP + Phosphoenolpyruvate (R00200, EC 2.7.1.40). Catalysed by pyruvate kinase: W7S_14940.

Reaction sequence 9:
1. 5-Phospho-alpha-D-ribose 1-diphosphate <=> 1-(5-Phospho-D-ribosyl)-ATP. 1-(5-Phospho-D-ribosyl)-ATP + Diphosphate <=> ATP + 5-Phospho-alpha-D-ribose 1-diphosphate (R01071, EC 2.4.2.17). Catalysed by ATP phosphoribosyltransferase: hisG (W7S_11545).
2. 1-(5-Phospho-D-ribosyl)-ATP <=> Phosphoribosyl-AMP. 1-(5-Phospho-D-ribosyl)-ATP + H2O <=> Phosphoribosyl-AMP + Diphosphate (R04035, EC 3.6.1.31). Catalysed by phosphoribosyl-ATP pyrophosphohydrolase: hisE (W7S_11540).
3. Phosphoribosyl-AMP <=> 5-(5-Phospho-D-ribosylaminoformimino)-1-(5-phosphoribosyl)-imidazole-4-carboxamide. Phosphoribosyl-AMP + H2O <=> 5-(5-Phospho-D-ribosylaminoformimino)-1-(5-phosphoribosyl)-imidazole-4-carboxamide (R04037, EC 3.5.4.19). Catalysed by phosphoribosyl-AMP cyclohydrolase: hisI (W7S_14990).
4. 5-(5-Phospho-D-ribosylaminoformimino)-1-(5-phosphoribosyl)-imidazole-4-carboxamide <=> N-(5'-Phospho-D-1'-ribulosylformimino)-5-amino-1-(5''-phospho-D-ribosyl)-4-imidazolecarboxamide (R04640, EC 5.3.1.16). Catalysed by phosphoribosyl isomerase A: W7S_15005.
5. N-(5'-Phospho-D-1'-ribulosylformimino)-5-amino-1-(5''-phospho-D-ribosyl)-4-imidazolecarboxamide <=> D-erythro-1-(Imidazol-4-yl)glycerol 3-phosphate. N-(5'-Phospho-D-1'-ribulosylformimino)-5-amino-1-(5''-phospho-D-ribosyl)-4-imidazolecarboxamide + L-Glutamine <=> D-erythro-1-(Imidazol-4-yl)glycerol 3-phosphate + 1-(5'-Phosphoribosyl)-5-amino-4-imidazolecarboxamide + L-Glutamate (R04558, EC 4.3.2.10). Catalysed by imidazole glycerol-phosphate synthase subunit HisF: W7S_14995; imidazole glycerol-phosphate synthase subunit HisH: hisH (W7S_15010).
6. D-erythro-1-(Imidazol-4-yl)glycerol 3-phosphate <=> 3-(Imidazol-4-yl)-2-oxopropyl phosphate. D-erythro-1-(Imidazol-4-yl)glycerol 3-phosphate <=> 3-(Imidazol-4-yl)-2-oxopropyl phosphate + H2O (R03457, EC 4.2.1.19). Catalysed by imidazoleglycerol-phosphate dehydratase: hisB (W7S_15015).
7. 3-(Imidazol-4-yl)-2-oxopropyl phosphate <=> L-Histidinol phosphate. L-Histidinol phosphate + 2-Oxoglutarate <=> 3-(Imidazol-4-yl)-2-oxopropyl phosphate + L-Glutamate (R03243, EC 2.6.1.9). Catalysed by histidinol-phosphate aminotransferase: W7S_01250, W7S_10320, W7S_15020, W7S_21540.
8. L-Histidinol phosphate <=> L-Histidinol. L-Histidinol phosphate + H2O <=> L-Histidinol + Orthophosphate (R03013, EC 3.1.3.15). Catalysed by histidinol-phosphatase: W7S_19340.
9. L-Histidinol <=> L-Histidinal. L-Histidinol + NAD+ <=> L-Histidinal + NADH + H+ (R03012, EC 1.1.1.23). Catalysed by histidinol dehydrogenase: hisD (W7S_15025).
10. L-Histidinal <=> L-Histidine. L-Histidinal + H2O + NAD+ <=> L-Histidine + NADH + H+ (R01163, EC 1.1.1.23). Catalysed by histidinol dehydrogenase: hisD.

Reaction sequence 10:
1. L-Aspartate <=> 4-Phospho-L-aspartate. ATP + L-Aspartate <=> ADP + 4-Phospho-L-aspartate (R00480, EC 2.7.2.4). Catalysed by aspartate kinase: W7S_01700.
2. 4-Phospho-L-aspartate <=> L-Aspartate 4-semialdehyde. L-Aspartate 4-semialdehyde + Orthophosphate + NADP+ <=> 4-Phospho-L-aspartate + NADPH + H+ (R02291, EC 1.2.1.11). Catalysed by aspartate-semialdehyde dehydrogenase: W7S_01705.
3. L-Aspartate 4-semialdehyde <=> (2S,4S)-4-Hydroxy-2,3,4,5-tetrahydrodipicolinate. L-Aspartate 4-semialdehyde + Pyruvate <=> (2S,4S)-4-Hydroxy-2,3,4,5-tetrahydrodipicolinate + H2O (R10147, EC 4.3.3.7). Catalysed by 4-hydroxy-tetrahydrodipicolinate synthase: W7S_06935, W7S_16445, W7S_17370.
4. (2S,4S)-4-Hydroxy-2,3,4,5-tetrahydrodipicolinate <=> 2,3,4,5-Tetrahydrodipicolinate. 2,3,4,5-Tetrahydrodipicolinate + NAD+ + H2O <=> (2S,4S)-4-Hydroxy-2,3,4,5-tetrahydrodipicolinate + NADH + H+ (R04198, EC 1.17.1.8). Catalysed by 4-hydroxy-tetrahydrodipicolinate reductase: W7S_17450, W7S_17460. Alternatively: 2,3,4,5-Tetrahydrodipicolinate + NADP+ + H2O <=> (2S,4S)-4-Hydroxy-2,3,4,5-tetrahydrodipicolinate + NADPH + H+ (R04199, EC 1.17.1.8). Catalysed by 4-hydroxy-tetrahydrodipicolinate reductase: W7S_17450, W7S_17460.
5. 2,3,4,5-Tetrahydrodipicolinate <=> N-Succinyl-2-L-amino-6-oxoheptanedioate. Succinyl-CoA + 2,3,4,5-Tetrahydrodipicolinate + H2O <=> CoA + N-Succinyl-2-L-amino-6-oxoheptanedioate (R04365, EC 2.3.1.117). Catalysed by 2,3,4,5-tetrahydropyridine-2,6-dicarboxylate N-succinyltransferase: W7S_06105.
6. N-Succinyl-2-L-amino-6-oxoheptanedioate <=> N-Succinyl-LL-2,6-diaminoheptanedioate. N-Succinyl-LL-2,6-diaminoheptanedioate + 2-Oxoglutarate <=> N-Succinyl-2-L-amino-6-oxoheptanedioate + L-Glutamate (R04475, EC 2.6.1.17). Catalysed by acetylornithine/N-succinyldiaminopimelate aminotransferase: argD (W7S_14670); N-succinyldiaminopimelate aminotransferase: W7S_04170.
7. N-Succinyl-LL-2,6-diaminoheptanedioate <=> LL-2,6-Diaminoheptanedioate. N-Succinyl-LL-2,6-diaminoheptanedioate + H2O <=> Succinate + LL-2,6-Diaminoheptanedioate (R02734, EC 3.5.1.18). Catalysed by succinyl-diaminopimelate desuccinylase: W7S_06120.
8. LL-2,6-Diaminoheptanedioate <=> meso-2,6-Diaminoheptanedioate (R02735, EC 5.1.1.7). Catalysed by diaminopimelate epimerase: dapF (W7S_17240).
9. meso-2,6-Diaminoheptanedioate <=> L-Lysine. meso-2,6-Diaminoheptanedioate <=> L-Lysine + CO2 (R00451, EC 4.1.1.20). Catalysed by diaminopimelate decarboxylase: W7S_05205, W7S_06550, W7S_14395.

Reaction sequence 11 (genes listed for only part of it):
1. L-Aspartate <=> 4-Phospho-L-aspartate. Reaction R00480 (W7S_01700), as in step 1 of reaction sequence 10.
2. 4-Phospho-L-aspartate <=> L-Aspartate 4-semialdehyde. Reaction R02291 (W7S_01705), as in step 2 of reaction sequence 10.
3. L-Aspartate 4-semialdehyde <=> L-Homoserine. L-Homoserine + NAD+ <=> L-Aspartate 4-semialdehyde + NADH + H+ (R01773, EC 1.1.1.3). Catalysed by homoserine dehydrogenase: W7S_06555. Alternatively: L-Homoserine + NADP+ <=> L-Aspartate 4-semialdehyde + NADPH + H+ (R01775, EC 1.1.1.3). Catalysed by homoserine dehydrogenase: W7S_06555.
4. L-Homoserine <=> O-Succinyl-L-homoserine. Succinyl-CoA + L-Homoserine <=> CoA + O-Succinyl-L-homoserine (R01777, EC 2.3.1.46). Catalysed by homoserine O-acetyltransferase/O-succinyltransferase: metX (W7S_20870).
5. O-Succinyl-L-homoserine <=> L-Cystathionine. O-Succinyl-L-homoserine + L-Cysteine <=> L-Cystathionine + Succinate (R03260, EC 2.5.1.48). Catalysed by cystathionine gamma-synthase: W7S_05425.
6. From the product of step 3: L-Homoserine <=> O-Phospho-L-homoserine. ATP + L-Homoserine <=> ADP + O-Phospho-L-homoserine (R01771, EC 2.7.1.39). Catalysed by homoserine kinase: W7S_06565.
7. O-Phospho-L-homoserine <=> L-Cystathionine. Reaction R13363. No gene is listed for this step.
8. L-Cystathionine <=> L-Homocysteine. L-Cystathionine + H2O <=> L-Homocysteine + Ammonia + Pyruvate (R01286, EC 4.4.1.13). Catalysed by cysteine-S-conjugate beta-lyase: W7S_09830.
9. L-Homocysteine <=> L-Methionine. 5-Methyltetrahydrofolate + L-Homocysteine <=> Tetrahydrofolate + L-Methionine (R00946, EC 2.1.1.13). Catalysed by 5-methyltetrahydrofolate--homocysteine methyltransferase: metH (W7S_11480). Alternatively: 5-Methyltetrahydropteroyltri-L-glutamate + L-Homocysteine <=> Tetrahydropteroyltri-L-glutamate + L-Methionine (R04405, EC 2.1.1.14). Catalysed by 5-methyltetrahydropteroyltriglutamate--homocysteine methyltransferase: W7S_05705.

Reaction sequence 12:
1. Cob(II)yrinate a,c diamide <=> Adenosyl cobyrinate a,c diamide. 2 ATP + 2 Cob(II)yrinate a,c diamide + [Reduced NADPH---hemoprotein reductase] <=> 2 Triphosphate + 2 Adenosyl cobyrinate a,c diamide + [Oxidized NADPH---hemoprotein reductase] (R12184, EC 2.5.1.17). Catalysed by cob(I)alamin adenosyltransferase: W7S_06655; cob(I)alamin adenosyltransferase: W7S_17665.
2. Adenosyl cobyrinate a,c diamide <=> Adenosyl cobyrinate hexaamide. Adenosyl cobyrinate a,c diamide + 4 L-Glutamine + 4 ATP + 4 H2O <=> Adenosyl cobyrinate hexaamide + 4 L-Glutamate + 4 Orthophosphate + 4 ADP (R05225, EC 6.3.5.10). Catalysed by adenosylcobyric acid synthase: W7S_17750.
3. Adenosyl cobyrinate hexaamide <=> Adenosyl cobinamide. ATP + Adenosyl cobyrinate hexaamide + (R)-1-Aminopropan-2-ol <=> ADP + Orthophosphate + Adenosyl cobinamide (R07302, EC 6.3.1.10). Catalysed by adenosylcobinamide-phosphate synthase: cobD (W7S_10300).
4. Adenosyl cobinamide <=> Adenosyl cobinamide phosphate. Adenosyl cobinamide + ATP <=> Adenosyl cobinamide phosphate + ADP (R05221, EC 2.7.1.156). Catalysed by adenosylcobinamide kinase / adenosylcobinamide-phosphate guanylyltransferase: W7S_10615. Alternatively: Adenosyl cobinamide + GTP <=> Adenosyl cobinamide phosphate + GDP (R06558, EC 2.7.1.156). Catalysed by adenosylcobinamide kinase / adenosylcobinamide-phosphate guanylyltransferase: W7S_10615.
* Alternative to steps 3-4: Adenosyl cobyrinate hexaamide <=> Adenosyl cobinamide phosphate. Adenosyl cobyrinate hexaamide + D-1-Aminopropan-2-ol O-phosphate + ATP <=> Adenosyl cobinamide phosphate + ADP + Orthophosphate (R06529, EC 6.3.1.10). Catalysed by adenosylcobinamide-phosphate synthase: cobD.
5. Adenosyl cobinamide phosphate <=> Adenosine-GDP-cobinamide. Adenosyl cobinamide phosphate + GTP <=> Adenosine-GDP-cobinamide + Diphosphate (R05222, EC 2.7.7.62). Catalysed by adenosylcobinamide kinase / adenosylcobinamide-phosphate guanylyltransferase: W7S_10615.
6. New starting compound: Dimethylbenzimidazole <=> N1-(5-Phospho-alpha-D-ribosyl)-5,6-dimethylbenzimidazole. Nicotinate D-ribonucleotide + Dimethylbenzimidazole <=> Nicotinate + N1-(5-Phospho-alpha-D-ribosyl)-5,6-dimethylbenzimidazole + H+ (R04148, EC 2.4.2.21). Catalysed by nicotinate-nucleotide--dimethylbenzimidazole phosphoribosyltransferase: cobT (W7S_10610).
7. N1-(5-Phospho-alpha-D-ribosyl)-5,6-dimethylbenzimidazole <=> alpha-Ribazole. N1-(5-Phospho-alpha-D-ribosyl)-5,6-dimethylbenzimidazole + H2O <=> alpha-Ribazole + Orthophosphate (R04594, EC 3.1.3.73). Catalysed by ribonuclease H / adenosylcobalamin/alpha-ribazole phosphatase: W7S_10335, W7S_23530.
8. Adenosine-GDP-cobinamide + alpha-Ribazole <=> Cobamide coenzyme. Cobamide coenzyme + GMP <=> Adenosine-GDP-cobinamide + alpha-Ribazole (R05223, EC 2.7.8.26). Catalysed by adenosylcobinamide-GDP ribazoletransferase: cobS (W7S_10605).

Reaction sequence 13:
1. Oxaloacetate <=> Phosphoenolpyruvate. GTP + Oxaloacetate <=> GDP + Phosphoenolpyruvate + CO2 (R00431, EC 4.1.1.32). Catalysed by phosphoenolpyruvate carboxykinase (GTP): W7S_24470. Alternatively: ITP + Oxaloacetate <=> IDP + Phosphoenolpyruvate + CO2 (R00726, EC 4.1.1.32). Catalysed by phosphoenolpyruvate carboxykinase (GTP): W7S_24470.
2. Phosphoenolpyruvate <=> 2-Phospho-D-glycerate. Reaction R00658 (eno), as in step 9 of reaction sequence 8.
3. 2-Phospho-D-glycerate <=> 3-Phospho-D-glycerate. Reaction R01518 (gpmA), as in step 8 of reaction sequence 8.
4. 3-Phospho-D-glycerate <=> 3-Phospho-D-glyceroyl phosphate. Reaction R01512 (pgk), as in step 7 of reaction sequence 8.
5. 3-Phospho-D-glyceroyl phosphate <=> D-Glyceraldehyde 3-phosphate. Reaction R01061 (W7S_16010), as in step 6 of reaction sequence 8.
6. D-Glyceraldehyde 3-phosphate <=> Glycerone phosphate. Reaction R01015 (tpiA), as in step 5 of reaction sequence 8.
7. Glycerone phosphate + D-Glyceraldehyde 3-phosphate <=> D-Fructose 1,6-bisphosphate. Reaction R01068 (W7S_25620, W7S_23560), as in step 4 of reaction sequence 8.
8. D-Fructose 1,6-bisphosphate <=> D-Fructose 6-phosphate. D-Fructose 1,6-bisphosphate + H2O <=> D-Fructose 6-phosphate + Orthophosphate (R00762, EC 3.1.3.11). Catalysed by fructose-1,6-bisphosphatase II: glpX (W7S_05515).

Reaction sequence 14:
1. D-Glyceraldehyde 3-phosphate + Pyruvate <=> 1-Deoxy-D-xylulose 5-phosphate. Pyruvate + D-Glyceraldehyde 3-phosphate <=> 1-Deoxy-D-xylulose 5-phosphate + CO2 (R05636, EC 2.2.1.7). Catalysed by 1-deoxy-D-xylulose-5-phosphate synthase: W7S_17045.
2. 1-Deoxy-D-xylulose 5-phosphate <=> 2-C-Methyl-D-erythritol 4-phosphate. 2-C-Methyl-D-erythritol 4-phosphate + NADP+ <=> 1-Deoxy-D-xylulose 5-phosphate + NADPH + H+ (R05688, EC 1.1.1.267). Catalysed by 1-deoxy-D-xylulose-5-phosphate reductoisomerase: W7S_17785.
3. 2-C-Methyl-D-erythritol 4-phosphate <=> 4-(Cytidine 5'-diphospho)-2-C-methyl-D-erythritol. 2-C-Methyl-D-erythritol 4-phosphate + CTP <=> 4-(Cytidine 5'-diphospho)-2-C-methyl-D-erythritol + Diphosphate (R05633, EC 2.7.7.60). Catalysed by 2-C-methyl-D-erythritol 4-phosphate cytidylyltransferase: ispD (W7S_02345).
4. 4-(Cytidine 5'-diphospho)-2-C-methyl-D-erythritol <=> 2-Phospho-4-(cytidine 5'-diphospho)-2-C-methyl-D-erythritol. 4-(Cytidine 5'-diphospho)-2-C-methyl-D-erythritol + ATP <=> 2-Phospho-4-(cytidine 5'-diphospho)-2-C-methyl-D-erythritol + ADP (R05634, EC 2.7.1.148). Catalysed by 4-diphosphocytidyl-2-C-methyl-D-erythritol kinase: W7S_05145.
5. 2-Phospho-4-(cytidine 5'-diphospho)-2-C-methyl-D-erythritol <=> 2-C-Methyl-D-erythritol 2,4-cyclodiphosphate. 2-Phospho-4-(cytidine 5'-diphospho)-2-C-methyl-D-erythritol <=> 2-C-Methyl-D-erythritol 2,4-cyclodiphosphate + CMP (R05637, EC 4.6.1.12). Catalysed by 2-C-methyl-D-erythritol 2,4-cyclodiphosphate synthase: ispF (W7S_02350).
6. 2-C-Methyl-D-erythritol 2,4-cyclodiphosphate <=> 1-Hydroxy-2-methyl-2-butenyl 4-diphosphate. 2-C-Methyl-D-erythritol 2,4-cyclodiphosphate + 2 Reduced ferredoxin <=> 1-Hydroxy-2-methyl-2-butenyl 4-diphosphate + H2O + 2 Oxidized ferredoxin (R08689, EC 1.17.7.1). Catalysed by (E)-4-hydroxy-3-methylbut-2-enyl-diphosphate synthase: ispG (W7S_17775). Alternatively: 1-Hydroxy-2-methyl-2-butenyl 4-diphosphate + H2O + Oxidized flavodoxin <=> 2-C-Methyl-D-erythritol 2,4-cyclodiphosphate + Reduced flavodoxin (R10859, EC 1.17.7.3). Catalysed by (E)-4-hydroxy-3-methylbut-2-enyl-diphosphate synthase: ispG.
7. 1-Hydroxy-2-methyl-2-butenyl 4-diphosphate <=> Isopentenyl diphosphate. 1-Hydroxy-2-methyl-2-butenyl 4-diphosphate + 2 Reduced ferredoxin + 2 H+ <=> Isopentenyl diphosphate + 2 Oxidized ferredoxin + H2O (R05884, EC 1.17.7.4). Catalysed by 4-hydroxy-3-methylbut-2-en-1-yl diphosphate reductase: ispH (W7S_05565).
8. Isopentenyl diphosphate <=> Dimethylallyl diphosphate (R01123, EC 5.3.3.2). Catalysed by isopentenyl-diphosphate Delta-isomerase: W7S_18625.

Reaction sequence 15:
1. L-Glutamyl-tRNA(Glu) <=> (S)-4-Amino-5-oxopentanoate. L-Glutamyl-tRNA(Glu) + NADPH + H+ <=> (S)-4-Amino-5-oxopentanoate + tRNA(Glu) + NADP+ (R04109, EC 1.2.1.70). Catalysed by glutamyl-tRNA reductase: hemA (W7S_22795).
2. (S)-4-Amino-5-oxopentanoate <=> 5-Aminolevulinate. 5-Aminolevulinate <=> (S)-4-Amino-5-oxopentanoate (R02272, EC 5.4.3.8). Catalysed by glutamate-1-semialdehyde 2,1-aminomutase: W7S_22690.
3. 5-Aminolevulinate <=> Porphobilinogen. 2 5-Aminolevulinate <=> Porphobilinogen + 2 H2O (R00036, EC 4.2.1.24). Catalysed by porphobilinogen synthase: W7S_22780.
4. Porphobilinogen <=> Hydroxymethylbilane. 4 Porphobilinogen + H2O <=> Hydroxymethylbilane + 4 Ammonia (R00084, EC 2.5.1.61). Catalysed by hydroxymethylbilane synthase: hemC (W7S_22790).
5. Hydroxymethylbilane <=> Uroporphyrinogen III. Hydroxymethylbilane <=> Uroporphyrinogen III + H2O (R03165, EC 4.2.1.75). Catalysed by uroporphyrinogen-III synthase: W7S_24100; uroporphyrinogen III methyltransferase / synthase: W7S_22785.
6. Uroporphyrinogen III <=> Coproporphyrinogen III. Uroporphyrinogen III <=> Coproporphyrinogen III + 4 CO2 (R03197, EC 4.1.1.37). Catalysed by uroporphyrinogen decarboxylase: hemE (W7S_17025).
7. Coproporphyrinogen III <=> Coproporphyrin III. Coproporphyrinogen III + 3 Oxygen <=> Coproporphyrin III + 3 Hydrogen peroxide (R04178, EC 1.3.3.15). Catalysed by protoporphyrinogen/coproporphyrinogen III oxidase: W7S_17020.
8. Coproporphyrin III <=> Fe-coproporphyrin III. Fe-coproporphyrin III + 2 H+ <=> Coproporphyrin III + Fe2+ (R11329, EC 4.99.1.9). Catalysed by protoporphyrin/coproporphyrin ferrochelatase: hemH (W7S_15550).

This pathway is Metabolic pathways - Mycobacterium sp. MOTT36Y.
KEGG pathway mmm01100
